One subsystem of sc_annotated_hierarchical (weilandtd/flux-transfomer), a genome-scale metabolic model of an organism or community that the file does not name: 10 reactions.
The model file names no subsystems; reactions are grouped by the subsystem or pathway that their identifiers have in BiGG, VMH, KEGG or MetaCyc, so a group may be only a fragment of its pathway.

- acetyl-CoA + L-homoserine -> O-acetyl-L-homoserine + coenzyme A in the cytosol. Homoserine O trans acetylase (EC 2.3.1.31), no gene assigned.
- O-acetyl-L-homoserine + hydrogen sulfide -> acetate + L-homocysteine in the cytosol. O acetylhomoserine  thiol  lyase (EC 2.5.1.49), no gene assigned.
- 5-methyltetrahydrofolate + L-homocysteine -> L-methionine + THF in the cytosol. Methionine synthase (EC 2.1.1.13), no gene assigned.
- ATP + H2O + L-methionine -> S-adenosyl-L-methionine + phosphate + diphosphate in the cytosol. Methionine adenosyltransferase (EC 2.5.1.6), no gene assigned.
- S-adenosyl-L-methionine + L-homocysteine -> S-adenosyl-L-homocysteine + H+ + L-methionine in the cytosol. Homocysteine S-methyltransferase (EC 2.1.1, 2.1.1.10), no gene assigned.
- S-adenosyl-L-homocysteine + H2O -> adenosine + L-homocysteine in the cytosol. Adenosylhomocysteinase (EC 3.3.1.1), no gene assigned.
- L-homocysteine + L-serine <-> L-cystathionine + H2O in the cytosol. Cystathionine beta synthase (EC 4.2.1.22), no gene assigned.
- L-cystathionine + H2O -> L-homocysteine + ammonium + pyruvate in the cytosol. Cystathionine beta-lyase (EC 4.4.1.8), no gene assigned.
- L-cystathionine + H2O -> 2-oxobutanoate + L-cysteine + ammonium in the cytosol. Cystathionine g lyase (EC 4.4.1.1), no gene assigned.
- O-acetyl-L-homoserine + L-cysteine -> acetate + L-cystathionine + H+ in the cytosol. Metb1 (rev) (EC 2.5.1.48), no gene assigned.

Subsystem: Methionine Metabolism